A KEGG organism pathway
Organism: Neisseria subflava (Prokaryotes > Bacteria > Betaproteobacteria > Neisseria)
Genes are placed on KEGG's reference pathway by orthology. The organism may not use every step.

Reaction sequence 1:
(1) L-Glutamate => L-Glutamyl-tRNA(Glu). tRNA(Glu) + L-Glutamate + ATP <=> L-Glutamyl-tRNA(Glu) + Diphosphate + AMP (R05578, EC 6.1.1.17). Catalysed by glutamyl-tRNA synthetase: FAH66_09485.
(2) L-Glutamyl-tRNA(Glu) => (S)-4-Amino-5-oxopentanoate. L-Glutamyl-tRNA(Glu) + NADPH + H+ <=> (S)-4-Amino-5-oxopentanoate + tRNA(Glu) + NADP+ (R04109, EC 1.2.1.70). Catalysed by glutamyl-tRNA reductase: FAH66_00885.
(3) (S)-4-Amino-5-oxopentanoate => 5-Aminolevulinate. 5-Aminolevulinate <=> (S)-4-Amino-5-oxopentanoate (R02272, EC 5.4.3.8). Catalysed by glutamate-1-semialdehyde 2,1-aminomutase: hemL (FAH66_00235).
(4) 5-Aminolevulinate => Porphobilinogen. 2 5-Aminolevulinate <=> Porphobilinogen + 2 H2O (R00036, EC 4.2.1.24). Catalysed by porphobilinogen synthase: hemB (FAH66_04515).
(5) Porphobilinogen => Hydroxymethylbilane. 4 Porphobilinogen + H2O <=> Hydroxymethylbilane + 4 Ammonia (R00084, EC 2.5.1.61). Catalysed by hydroxymethylbilane synthase: hemC (FAH66_00855).
(6) Hydroxymethylbilane => Uroporphyrinogen III. Hydroxymethylbilane <=> Uroporphyrinogen III + H2O (R03165, EC 4.2.1.75). Catalysed by uroporphyrinogen III methyltransferase / synthase: FAH66_03085.
(7) Uroporphyrinogen III => Coproporphyrinogen III. Uroporphyrinogen III <=> Coproporphyrinogen III + 4 CO2 (R03197, EC 4.1.1.37). Catalysed by uroporphyrinogen decarboxylase: FAH66_03075.
(8) Coproporphyrinogen III => Protoporphyrinogen IX. Coproporphyrinogen III + Oxygen <=> Protoporphyrinogen IX + 2 CO2 + 2 H2O (R03220, EC 1.3.3.3). Catalysed by coproporphyrinogen III oxidase: hemF (FAH66_03555). Alternatively: Coproporphyrinogen III + 2 S-Adenosyl-L-methionine <=> Protoporphyrinogen IX + 2 CO2 + 2 L-Methionine + 2 5'-Deoxyadenosine (R06895, EC 1.3.98.3). Catalysed by oxygen-independent coproporphyrinogen III oxidase: hemN (FAH66_00585).
(9) Protoporphyrinogen IX => Protoporphyrin. Protoporphyrinogen IX + 3 Acceptor <=> Protoporphyrin + 3 Reduced acceptor (R12605, EC 1.3.99.-). Catalysed by protoporphyrinogen IX oxidase: FAH66_10340.
(10) Protoporphyrin => Heme. Protoporphyrin + Fe2+ <=> Heme + 2 H+ (R00310, EC 4.98.1.1). Catalysed by protoporphyrin/coproporphyrin ferrochelatase: FAH66_02115.

Reaction sequence 2:
(1) Malonyl-[acyl-carrier protein] => Malonyl-[acp] methyl ester. S-Adenosyl-L-methionine + Malonyl-[acyl-carrier protein] <=> S-Adenosyl-L-homocysteine + Malonyl-[acp] methyl ester (R09543, EC 2.1.1.197). Catalysed by malonyl-CoA O-methyltransferase: FAH66_09190.
(2) Malonyl-[acp] methyl ester => 3-Ketoglutaryl-[acp] methyl ester. Malonyl-[acp] methyl ester + Malonyl-[acyl-carrier protein] <=> 3-Ketoglutaryl-[acp] methyl ester + CO2 + Acyl-carrier protein (R10115, EC 2.3.1.179, 2.3.1.41). Catalysed by 3-oxoacyl-[acyl-carrier-protein] synthase I: FAH66_05805, FAH66_07560; 3-oxoacyl-[acyl-carrier-protein] synthase II: FAH66_03325, fabF (FAH66_07970).
(3) 3-Ketoglutaryl-[acp] methyl ester => 3-Hydroxyglutaryl-[acp] methyl ester. 3-Ketoglutaryl-[acp] methyl ester + NADPH + H+ <=> 3-Hydroxyglutaryl-[acp] methyl ester + NADP+ (R10116, EC 1.1.1.100). Catalysed by 3-oxoacyl-[acyl-carrier protein] reductase: fabG (FAH66_03320), fabG (FAH66_10685).
(4) 3-Hydroxyglutaryl-[acp] methyl ester => Enoylglutaryl-[acp] methyl ester. 3-Hydroxyglutaryl-[acp] methyl ester <=> Enoylglutaryl-[acp] methyl ester + H2O (R10117, EC 4.2.1.59). Catalysed by 3-hydroxyacyl-[acyl-carrier-protein] dehydratase: fabZ (FAH66_09730).
(5) Enoylglutaryl-[acp] methyl ester => Glutaryl-[acp] methyl ester. Enoylglutaryl-[acp] methyl ester + NADPH + H+ <=> Glutaryl-[acp] methyl ester + NADP+ (R10118, EC 1.3.1.10). Catalysed by enoyl-[acyl-carrier protein] reductase I: fabI (FAH66_07995).
(6) Glutaryl-[acp] methyl ester => 3-Ketopimeloyl-[acp] methyl ester. Glutaryl-[acp] methyl ester + Malonyl-[acyl-carrier protein] <=> 3-Ketopimeloyl-[acp] methyl ester + CO2 + Acyl-carrier protein (R10119, EC 2.3.1.179, 2.3.1.41). Catalysed by 3-oxoacyl-[acyl-carrier-protein] synthase I: FAH66_05805, FAH66_07560; 3-oxoacyl-[acyl-carrier-protein] synthase II: FAH66_03325, fabF.
(7) 3-Ketopimeloyl-[acp] methyl ester => 3-Hydroxypimeloyl-[acp] methyl ester. 3-Ketopimeloyl-[acp] methyl ester + NADPH + H+ <=> 3-Hydroxypimeloyl-[acp] methyl ester + NADP+ (R10120, EC 1.1.1.100). Catalysed by 3-oxoacyl-[acyl-carrier protein] reductase: fabG.
(8) 3-Hydroxypimeloyl-[acp] methyl ester => Enoylpimeloyl-[acp] methyl ester. 3-Hydroxypimeloyl-[acp] methyl ester <=> Enoylpimeloyl-[acp] methyl ester + H2O (R10121, EC 4.2.1.59). Catalysed by 3-hydroxyacyl-[acyl-carrier-protein] dehydratase: fabZ.
(9) Enoylpimeloyl-[acp] methyl ester => Pimeloyl-[acyl-carrier protein] methyl ester. Enoylpimeloyl-[acp] methyl ester + NADPH + H+ <=> Pimeloyl-[acyl-carrier protein] methyl ester + NADP+ (R10122, EC 1.3.1.10). Catalysed by enoyl-[acyl-carrier protein] reductase I: fabI.
(10) Pimeloyl-[acyl-carrier protein] methyl ester => Pimeloyl-[acyl-carrier protein]. Pimeloyl-[acyl-carrier protein] methyl ester + H2O <=> Pimeloyl-[acyl-carrier protein] + Methanol (R09725, EC 3.1.1.85). Catalysed by pimeloyl-[acyl-carrier protein] methyl ester esterase: bioH (FAH66_09195).

Reaction sequence 3:
(1) L-Glutamyl-tRNA(Glu) => (S)-4-Amino-5-oxopentanoate. Reaction R04109 (FAH66_00885), as in step 2 of reaction sequence 1.
(2) (S)-4-Amino-5-oxopentanoate => 5-Aminolevulinate. Reaction R02272 (hemL), as in step 3 of reaction sequence 1.
(3) 5-Aminolevulinate => Porphobilinogen. Reaction R00036 (hemB), as in step 4 of reaction sequence 1.
(4) Porphobilinogen => Hydroxymethylbilane. Reaction R00084 (hemC), as in step 5 of reaction sequence 1.
(5) Hydroxymethylbilane => Uroporphyrinogen III. Reaction R03165 (FAH66_03085), as in step 6 of reaction sequence 1.
(6) Uroporphyrinogen III => Precorrin 2. 2 S-Adenosyl-L-methionine + Uroporphyrinogen III <=> 2 S-Adenosyl-L-homocysteine + Precorrin 2 (R03194, EC 2.1.1.107). Catalysed by uroporphyrin-III C-methyltransferase / precorrin-2 dehydrogenase / sirohydrochlorin ferrochelatase: cobA (FAH66_09835); uroporphyrinogen III methyltransferase / synthase: FAH66_03085.
(7) Precorrin 2 => Sirohydrochlorin. Precorrin 2 + NAD+ <=> Sirohydrochlorin + NADH + H+ (R03947, EC 1.3.1.76). Catalysed by uroporphyrin-III C-methyltransferase / precorrin-2 dehydrogenase / sirohydrochlorin ferrochelatase: cobA.
(8) Sirohydrochlorin => Siroheme. Siroheme + 2 H+ <=> Fe2+ + Sirohydrochlorin (R02864, EC 4.99.1.4). Catalysed by uroporphyrin-III C-methyltransferase / precorrin-2 dehydrogenase / sirohydrochlorin ferrochelatase: cobA.

Reaction sequence 4:
(1) Chorismate <=> 4-Hydroxybenzoate. 4-Hydroxybenzoate + Pyruvate <=> Chorismate (R01302, EC 4.1.3.40). Catalysed by chorismate lyase: FAH66_05850.
(2) 4-Hydroxybenzoate + all-trans-Polyprenyl diphosphate => 4-Hydroxy-3-polyprenylbenzoate. all-trans-Polyprenyl diphosphate + 4-Hydroxybenzoate <=> 4-Hydroxy-3-polyprenylbenzoate + Diphosphate (R05000, EC 2.5.1.39). Catalysed by 4-hydroxybenzoate polyprenyltransferase: FAH66_05845.
(3) 4-Hydroxy-3-polyprenylbenzoate => 2-Polyprenylphenol. 2-Polyprenylphenol + CO2 <=> 4-Hydroxy-3-polyprenylbenzoate (R04985, EC 4.1.1.98). Catalysed by 4-hydroxy-3-polyprenylbenzoate decarboxylase: ubiD (FAH66_01720); flavin prenyltransferase: FAH66_07925.
(4) 2-Polyprenylphenol => 2-Polyprenyl-6-hydroxyphenol. 2-Polyprenylphenol + Prephenate + Acceptor <=> 2-Polyprenyl-6-hydroxyphenol + Phenylpyruvate + CO2 + Reduced acceptor (R13439, EC 1.97.1.15). Catalysed by 2-(all-trans-polyprenyl)phenol 6-hydroxylase (prephenate) UbiU: FAH66_04460; 2-(all-trans-polyprenyl)phenol 6-hydroxylase (prephenate) UbiV: FAH66_04455.
(5) 2-Polyprenyl-6-hydroxyphenol => 2-Polyprenyl-6-methoxyphenol. 2-Polyprenyl-6-hydroxyphenol + S-Adenosyl-L-methionine <=> 2-Polyprenyl-6-methoxyphenol + S-Adenosyl-L-homocysteine (R08769, EC 2.1.1.222). Catalysed by 2-polyprenyl-6-hydroxyphenyl methylase / 3-demethylubiquinone-9 3-methyltransferase: ubiG (FAH66_10330).
(6) 2-Polyprenyl-6-methoxyphenol => 2-Methoxy-6-all-trans-polyprenyl-1,4-benzoquinol. 2-Polyprenyl-6-methoxyphenol + Prephenate + Acceptor <=> 2-Methoxy-6-all-trans-polyprenyl-1,4-benzoquinol + Phenylpyruvate + CO2 + Reduced acceptor (R13440, EC 1.97.1.15). Catalysed by 2-(all-trans-polyprenyl)phenol 6-hydroxylase (prephenate) UbiU: FAH66_04460; 2-(all-trans-polyprenyl)phenol 6-hydroxylase (prephenate) UbiV: FAH66_04455.
(7) 2-Methoxy-6-all-trans-polyprenyl-1,4-benzoquinol => 5-Methoxy-2-methyl-3-(all-trans-polyprenyl)benzene-1,4-diol. S-Adenosyl-L-methionine + 2-Methoxy-6-all-trans-polyprenyl-1,4-benzoquinol <=> S-Adenosyl-L-homocysteine + 5-Methoxy-2-methyl-3-(all-trans-polyprenyl)benzene-1,4-diol (R09737, EC 2.1.1.201). Catalysed by demethylmenaquinone methyltransferase / 2-methoxy-6-polyprenyl-1,4-benzoquinol methylase: ubiE (FAH66_03220).
(8) 5-Methoxy-2-methyl-3-(all-trans-polyprenyl)benzene-1,4-diol => 3-Demethylubiquinol. 5-Methoxy-2-methyl-3-(all-trans-polyprenyl)benzene-1,4-diol + Prephenate + Acceptor <=> 3-Demethylubiquinol + Phenylpyruvate + CO2 + Reduced acceptor (R13441, EC 1.97.1.15). Catalysed by 2-(all-trans-polyprenyl)phenol 6-hydroxylase (prephenate) UbiU: FAH66_04460; 2-(all-trans-polyprenyl)phenol 6-hydroxylase (prephenate) UbiV: FAH66_04455.
(9) 3-Demethylubiquinol => Ubiquinol. S-Adenosyl-L-methionine + 3-Demethylubiquinol <=> S-Adenosyl-L-homocysteine + Ubiquinol (R12657, EC 2.1.1.64). Catalysed by 2-polyprenyl-6-hydroxyphenyl methylase / 3-demethylubiquinone-9 3-methyltransferase: ubiG.

Reaction sequence 5 (genes listed for only part of it):
(1) GTP => Formamidopyrimidine nucleoside triphosphate. GTP + H2O <=> Formamidopyrimidine nucleoside triphosphate (R00428, EC 3.5.4.16). Catalysed by GTP cyclohydrolase IB: FAH66_03500.
(2) Formamidopyrimidine nucleoside triphosphate => 2,5-Diaminopyrimidine nucleoside triphosphate. Formamidopyrimidine nucleoside triphosphate + H2O <=> 2,5-Diaminopyrimidine nucleoside triphosphate + Formate (R05046, EC 3.5.4.16). Catalysed by GTP cyclohydrolase IB: FAH66_03500.
(3) 2,5-Diaminopyrimidine nucleoside triphosphate <=> 2,5-Diamino-6-(5'-triphosphoryl-3',4'-trihydroxy-2'-oxopentyl)-amino-4-oxopyrimidine (R05048, EC 3.5.4.16). Catalysed by GTP cyclohydrolase IB: FAH66_03500.
(4) 2,5-Diamino-6-(5'-triphosphoryl-3',4'-trihydroxy-2'-oxopentyl)-amino-4-oxopyrimidine => 7,8-Dihydroneopterin 3'-triphosphate. 7,8-Dihydroneopterin 3'-triphosphate + H2O <=> 2,5-Diamino-6-(5'-triphosphoryl-3',4'-trihydroxy-2'-oxopentyl)-amino-4-oxopyrimidine (R04639, EC 3.5.4.16). Catalysed by GTP cyclohydrolase IB: FAH66_03500.
(5) 7,8-Dihydroneopterin 3'-triphosphate => Dihydroneopterin phosphate. 7,8-Dihydroneopterin 3'-triphosphate + H2O <=> Dihydroneopterin phosphate + Diphosphate (R04638, EC 3.6.1.67). Catalysed by dihydroneopterin triphosphate diphosphatase: nudB (FAH66_02950).
(6) Dihydroneopterin phosphate => 7,8-Dihydroneopterin. Reaction R04621. No gene is listed for this step.
(7) 7,8-Dihydroneopterin => 6-(Hydroxymethyl)-7,8-dihydropterin. 7,8-Dihydroneopterin <=> Glycolaldehyde + 6-(Hydroxymethyl)-7,8-dihydropterin (R03504, EC 4.1.2.25). Catalysed by 7,8-dihydroneopterin aldolase/epimerase/oxygenase: folB (FAH66_05425).
(8) 6-(Hydroxymethyl)-7,8-dihydropterin => 6-Hydroxymethyl-7,8-dihydropterin diphosphate. ATP + 6-(Hydroxymethyl)-7,8-dihydropterin <=> AMP + 6-Hydroxymethyl-7,8-dihydropterin diphosphate (R03503, EC 2.7.6.3). Catalysed by 2-amino-4-hydroxy-6-hydroxymethyldihydropteridine diphosphokinase: folK (FAH66_01970).
(9) From the product of step 7: 6-(Hydroxymethyl)-7,8-dihydropterin => Dihydropteroate. 6-(Hydroxymethyl)-7,8-dihydropterin + 4-Aminobenzoate <=> Dihydropteroate + H2O (R03066, EC 2.5.1.15). Catalysed by dihydropteroate synthase: folP (FAH66_06955).
(10) From the product of step 8: 6-Hydroxymethyl-7,8-dihydropterin diphosphate => Dihydropteroate. 6-Hydroxymethyl-7,8-dihydropterin diphosphate + 4-Aminobenzoate <=> Diphosphate + Dihydropteroate (R03067, EC 2.5.1.15). Catalysed by dihydropteroate synthase: folP.
(11) Dihydropteroate => Dihydrofolate. ATP + Dihydropteroate + L-Glutamate <=> ADP + Orthophosphate + Dihydrofolate (R02237, EC 6.3.2.12, 6.3.2.17). Catalysed by dihydrofolate synthase / folylpolyglutamate synthase: folC (FAH66_05455).
(12) Dihydrofolate <=> Tetrahydrofolate. Tetrahydrofolate + NAD+ <=> Dihydrofolate + NADH + H+ (R00936, EC 1.5.1.3). Catalysed by dihydrofolate reductase: FAH66_09255. Alternatively: Tetrahydrofolate + NADP+ <=> Dihydrofolate + NADPH + H+ (R00939, EC 1.5.1.3). Catalysed by dihydrofolate reductase: FAH66_09255.

Reaction sequence 6:
(1) L-Glutamine => Carbamoyl phosphate. 2 ATP + L-Glutamine + HCO3- + H2O <=> 2 ADP + Orthophosphate + L-Glutamate + Carbamoyl phosphate (R00575, EC 6.3.5.5). Catalysed by carbamoyl-phosphate synthase large subunit: carB (FAH66_07275), FAH66_10510; carbamoyl-phosphate synthase small subunit: carA (FAH66_07255).
(2) Carbamoyl phosphate => N-Carbamoyl-L-aspartate. Carbamoyl phosphate + L-Aspartate <=> Orthophosphate + N-Carbamoyl-L-aspartate (R01397, EC 2.1.3.2). Catalysed by aspartate carbamoyltransferase catalytic subunit: pyrB (FAH66_09000); aspartate carbamoyltransferase regulatory subunit: FAH66_09005.
(3) N-Carbamoyl-L-aspartate => (S)-Dihydroorotate. (S)-Dihydroorotate + H2O <=> N-Carbamoyl-L-aspartate (R01993, EC 3.5.2.3). Catalysed by dihydroorotase: pyrC (FAH66_02070).
(4) (S)-Dihydroorotate => Orotate. (S)-Dihydroorotate + Fumarate <=> Orotate + Succinate (R01867, EC 1.3.98.1). Catalysed by dihydroorotate dehydrogenase (fumarate): FAH66_03810. Alternatively: (S)-Dihydroorotate + Quinone <=> Orotate + Hydroquinone (R01868, EC 1.3.5.2). Catalysed by dihydroorotate dehydrogenase: FAH66_09780.
(5) Orotate + 5-Phospho-alpha-D-ribose 1-diphosphate => Orotidine 5'-phosphate. Orotidine 5'-phosphate + Diphosphate <=> Orotate + 5-Phospho-alpha-D-ribose 1-diphosphate (R01870, EC 2.4.2.10). Catalysed by orotate phosphoribosyltransferase: pyrE (FAH66_08325).
(6) Orotidine 5'-phosphate => UMP. Orotidine 5'-phosphate <=> UMP + CO2 (R00965, EC 4.1.1.23). Catalysed by orotidine-5'-phosphate decarboxylase: pyrF (FAH66_02525).

Reaction sequence 7:
(1) UMP <=> UDP. ATP + UMP <=> ADP + UDP (R00158, EC 2.7.4.22). Catalysed by uridylate kinase: FAH66_08335.
(2) UDP <=> UTP. ATP + UDP <=> ADP + UTP (R00156, EC 2.7.4.6). Catalysed by nucleoside-diphosphate kinase: FAH66_04890.
(3) UTP => CTP. ATP + UTP + Ammonia <=> ADP + Orthophosphate + CTP (R00571, EC 6.3.4.2). Catalysed by CTP synthase: FAH66_02040. Alternatively: ATP + UTP + L-Glutamine + H2O <=> ADP + Orthophosphate + CTP + L-Glutamate (R00573, EC 6.3.4.2). Catalysed by CTP synthase: FAH66_02040.
(4) CTP <=> CDP. ATP + CDP <=> ADP + CTP (R00570, EC 2.7.4.6). Catalysed by nucleoside-diphosphate kinase: FAH66_04890.

Reaction sequence 8:
(1) L-Aspartate => Iminoaspartate. L-Aspartate + Oxygen <=> Iminoaspartate + Hydrogen peroxide (R00481, EC 1.4.3.16). Catalysed by L-aspartate oxidase: nadB (FAH66_04175).
(2) Iminoaspartate => Quinolinate. Quinolinate + 2 H2O + Orthophosphate <=> Iminoaspartate + Glycerone phosphate (R04292, EC 2.5.1.72). Catalysed by quinolinate synthase: nadA (FAH66_04170).
(3) Quinolinate => Nicotinate D-ribonucleotide. Nicotinate D-ribonucleotide + Diphosphate + CO2 <=> Quinolinate + 5-Phospho-alpha-D-ribose 1-diphosphate (R03348, EC 2.4.2.19). Catalysed by nicotinate-nucleotide pyrophosphorylase (carboxylating): nadC (FAH66_04155).
(4) Nicotinate D-ribonucleotide => Deamino-NAD+. ATP + Nicotinate D-ribonucleotide <=> Diphosphate + Deamino-NAD+ (R03005, EC 2.7.7.18). Catalysed by nicotinate-nucleotide adenylyltransferase: nadD (FAH66_08515).
(5) Deamino-NAD+ => NAD+. ATP + Deamino-NAD+ + Ammonia <=> AMP + Diphosphate + NAD+ (R00189, EC 6.3.1.5). Catalysed by NAD+ synthase: nadE (FAH66_05205).

Reaction sequence 9:
(1) Pantothenate => D-4'-Phosphopantothenate. ATP + Pantothenate <=> ADP + D-4'-Phosphopantothenate (R03018, EC 2.7.1.33). Catalysed by biotin---[acetyl-CoA-carboxylase] ligase / type III pantothenate kinase: FAH66_10090.
(2) D-4'-Phosphopantothenate => (R)-4'-Phosphopantothenoyl-L-cysteine. CTP + D-4'-Phosphopantothenate + L-Cysteine <=> CMP + Diphosphate + (R)-4'-Phosphopantothenoyl-L-cysteine (R04231, EC 6.3.2.5). Catalysed by phosphopantothenoylcysteine decarboxylase / phosphopantothenate---cysteine ligase: coaBC (FAH66_00950).
(3) (R)-4'-Phosphopantothenoyl-L-cysteine => Pantetheine 4'-phosphate. (R)-4'-Phosphopantothenoyl-L-cysteine <=> Pantetheine 4'-phosphate + CO2 (R03269, EC 4.1.1.36). Catalysed by phosphopantothenoylcysteine decarboxylase / phosphopantothenate---cysteine ligase: coaBC.
(4) Pantetheine 4'-phosphate => Dephospho-CoA. ATP + Pantetheine 4'-phosphate <=> Diphosphate + Dephospho-CoA (R03035, EC 2.7.7.3). Catalysed by pantetheine-phosphate adenylyltransferase: coaD (FAH66_07660).
(5) Dephospho-CoA => CoA. ATP + Dephospho-CoA <=> ADP + CoA (R00130, EC 2.7.1.24). Catalysed by dephospho-CoA kinase: FAH66_07295.

Reaction sequence 10:
(1) IMP => N6-(1,2-Dicarboxyethyl)-AMP. GTP + IMP + L-Aspartate <=> GDP + Orthophosphate + N6-(1,2-Dicarboxyethyl)-AMP (R01135, EC 6.3.4.4). Catalysed by adenylosuccinate synthase: FAH66_03370.
(2) N6-(1,2-Dicarboxyethyl)-AMP => AMP. N6-(1,2-Dicarboxyethyl)-AMP <=> Fumarate + AMP (R01083, EC 4.3.2.2). Catalysed by adenylosuccinate lyase: purB (FAH66_09360).
(3) AMP => ADP. ATP + AMP <=> 2 ADP (R00127, EC 2.7.4.3). Catalysed by adenylate kinase: FAH66_02520.
(4) ADP => ATP. ATP + NDP <=> ADP + Nucleoside triphosphate (R00331, EC 2.7.4.6). Catalysed by nucleoside-diphosphate kinase: FAH66_04890.

Reaction sequence 11:
(1) Tetrahydrofolate => 5,10-Methylenetetrahydrofolate. 5,10-Methylenetetrahydrofolate + Glycine + H2O <=> Tetrahydrofolate + L-Serine (R00945, EC 2.1.2.1). Catalysed by glycine hydroxymethyltransferase: FAH66_03005.
(2) 5,10-Methylenetetrahydrofolate <=> 5,10-Methenyltetrahydrofolate. 5,10-Methylenetetrahydrofolate + NADP+ <=> 5,10-Methenyltetrahydrofolate + NADPH (R01220, EC 1.5.1.5). Catalysed by methylenetetrahydrofolate dehydrogenase (NADP+) / methenyltetrahydrofolate cyclohydrolase: folD (FAH66_10065).
(3) 5,10-Methenyltetrahydrofolate <=> 10-Formyltetrahydrofolate. 5,10-Methenyltetrahydrofolate + H2O <=> 10-Formyltetrahydrofolate + H+ (R01655, EC 3.5.4.9). Catalysed by methylenetetrahydrofolate dehydrogenase (NADP+) / methenyltetrahydrofolate cyclohydrolase: folD.
(4) 10-Formyltetrahydrofolate => Tetrahydrofolate. Tetrahydrofolate + Formate + ATP <=> ADP + Orthophosphate + 10-Formyltetrahydrofolate (R00943, EC 6.3.4.3). Catalysed by formate--tetrahydrofolate ligase: FAH66_07000.

Reaction sequence 12:
(1) Octanoyl-[acp] => [Lipoyl-carrier protein E2]-N6-octanoyl-L-lysine. Octanoyl-[acp] + Lipoyl-carrier protein E2 <=> [Lipoyl-carrier protein E2]-N6-octanoyl-L-lysine + Acyl-carrier protein (R12427, EC 2.3.1.181). Catalysed by lipoyl(octanoyl) transferase: lipB (FAH66_04505).
(2) [Lipoyl-carrier protein E2]-N6-octanoyl-L-lysine => Enzyme N6-(dihydrolipoyl)lysine. [Lipoyl-carrier protein E2]-N6-octanoyl-L-lysine + [Fe-S] cluster scaffold protein carrying a [4Fe-4S]2+ cluster + 2 S-Adenosyl-L-methionine + 2 Reduced [2Fe-2S] ferredoxin + 8 H+ <=> Enzyme N6-(dihydrolipoyl)lysine + [Fe-S] cluster scaffold protein + 2 Hydrogen sulfide + 4 Fe2+ + 2 L-Methionine + 2 5'-Deoxyadenosine + 2 Oxidized [2Fe-2S] ferredoxin (R12423, EC 2.8.1.8). Catalysed by lipoyl synthase: lipA (FAH66_04510).
(3) From the substrate of step 1: Octanoyl-[acp] => [Glycine cleavage system H]-N6-octanoyl-L-lysine. Octanoyl-[acp] + Glycine cleavage system H <=> [Glycine cleavage system H]-N6-octanoyl-L-lysine + Acyl-carrier protein (R12428, EC 2.3.1.181). Catalysed by lipoyl(octanoyl) transferase: lipB.
(4) [Glycine cleavage system H]-N6-octanoyl-L-lysine => Dihydrolipoylprotein. [Glycine cleavage system H]-N6-octanoyl-L-lysine + [Fe-S] cluster scaffold protein carrying a [4Fe-4S]2+ cluster + 2 S-Adenosyl-L-methionine + 2 Reduced [2Fe-2S] ferredoxin + 8 H+ <=> Dihydrolipoylprotein + [Fe-S] cluster scaffold protein + 2 Hydrogen sulfide + 4 Fe2+ + 2 L-Methionine + 2 5'-Deoxyadenosine + 2 Oxidized [2Fe-2S] ferredoxin (R12424, EC 2.8.1.8). Catalysed by lipoyl synthase: lipA.

Reaction sequence 13:
(1) L-Glutamate => gamma-L-Glutamyl-L-cysteine. ATP + L-Glutamate + L-Cysteine <=> ADP + Orthophosphate + gamma-L-Glutamyl-L-cysteine (R00894, EC 6.3.2.2). Catalysed by glutamate---cysteine ligase: gshA (FAH66_03870).
(2) gamma-L-Glutamyl-L-cysteine => Glutathione. ATP + gamma-L-Glutamyl-L-cysteine + Glycine <=> ADP + Orthophosphate + Glutathione (R00497, EC 6.3.2.3). Catalysed by glutathione synthase: gshB (FAH66_02015).

Reaction sequence 14 (genes listed for only part of it):
(1) GTP => 2,5-Diamino-6-(5-phospho-D-ribosylamino)pyrimidin-4(3H)-one. GTP + 4 H2O <=> Formate + 2,5-Diamino-6-(5-phospho-D-ribosylamino)pyrimidin-4(3H)-one + 2 Orthophosphate (R00425, EC 3.5.4.25). Catalysed by GTP cyclohydrolase II: ribA (FAH66_06310); 3,4-dihydroxy 2-butanone 4-phosphate synthase / GTP cyclohydrolase II: ribB (FAH66_02295).
(2) 2,5-Diamino-6-(5-phospho-D-ribosylamino)pyrimidin-4(3H)-one => 5-Amino-6-(5'-phosphoribosylamino)uracil. 2,5-Diamino-6-(5-phospho-D-ribosylamino)pyrimidin-4(3H)-one + H2O <=> 5-Amino-6-(5'-phosphoribosylamino)uracil + Ammonia (R03459, EC 3.5.4.26). Catalysed by diaminohydroxyphosphoribosylaminopyrimidine deaminase / 5-amino-6-(5-phosphoribosylamino)uracil reductase: ribD (FAH66_10545).
(3) 5-Amino-6-(5'-phosphoribosylamino)uracil => 5-Amino-6-(5'-phospho-D-ribitylamino)uracil. 5-Amino-6-(5'-phospho-D-ribitylamino)uracil + NADP+ <=> 5-Amino-6-(5'-phosphoribosylamino)uracil + NADPH + H+ (R03458, EC 1.1.1.193). Catalysed by diaminohydroxyphosphoribosylaminopyrimidine deaminase / 5-amino-6-(5-phosphoribosylamino)uracil reductase: ribD.
(4) 5-Amino-6-(5'-phospho-D-ribitylamino)uracil => 5-Amino-6-(1-D-ribitylamino)uracil. Reaction R07280. No gene is listed for this step.
(5) New starting compound: D-Ribulose 5-phosphate => L-3,4-Dihydroxybutan-2-one 4-phosphate. D-Ribulose 5-phosphate <=> L-3,4-Dihydroxybutan-2-one 4-phosphate + Formate (R07281, EC 4.1.99.12). Catalysed by 3,4-dihydroxy 2-butanone 4-phosphate synthase / GTP cyclohydrolase II: ribB.
(6) 5-Amino-6-(1-D-ribitylamino)uracil + L-3,4-Dihydroxybutan-2-one 4-phosphate => 6,7-Dimethyl-8-(D-ribityl)lumazine. 5-Amino-6-(1-D-ribitylamino)uracil + L-3,4-Dihydroxybutan-2-one 4-phosphate <=> 6,7-Dimethyl-8-(D-ribityl)lumazine + 2 H2O + Orthophosphate (R04457, EC 2.5.1.78). Catalysed by 6,7-dimethyl-8-ribityllumazine synthase: FAH66_00930.
(7) 6,7-Dimethyl-8-(D-ribityl)lumazine => Riboflavin. 2 6,7-Dimethyl-8-(D-ribityl)lumazine <=> Riboflavin + 5-Amino-6-(1-D-ribitylamino)uracil (R00066, EC 2.5.1.9). Catalysed by riboflavin synthase: FAH66_05095.
(8) Riboflavin => FMN. ATP + Riboflavin <=> ADP + FMN (R00549, EC 2.7.1.26). Catalysed by riboflavin kinase / FMN adenylyltransferase: ribF (FAH66_05685).
(9) FMN => FAD. ATP + FMN <=> Diphosphate + FAD (R00161, EC 2.7.7.2). Catalysed by riboflavin kinase / FMN adenylyltransferase: ribF.

Reaction sequence 15 (genes listed for only part of it):
(1) Sulfur-carrier protein => Adenylyl-[sulfur-carrier protein]. Reaction R07459. No gene is listed for this step.
(2) Adenylyl-[sulfur-carrier protein] => Thiocarboxy-[sulfur-carrier protein]. Reaction R07461. No gene is listed for this step.
(3) New starting compound: Glycine => Iminoglycine. Glycine + Oxygen <=> Iminoglycine + Hydrogen peroxide (R07463, EC 1.4.3.19). Catalysed by glycine oxidase: FAH66_07630.
(4) 1-Deoxy-D-xylulose 5-phosphate + Iminoglycine + Thiocarboxy-[sulfur-carrier protein] => 2-[(2R,5Z)-2-Carboxy-4-methylthiazol-5(2H)-ylidene]ethyl phosphate. 1-Deoxy-D-xylulose 5-phosphate + Iminoglycine + Thiocarboxy-[sulfur-carrier protein] <=> 2-[(2R,5Z)-2-Carboxy-4-methylthiazol-5(2H)-ylidene]ethyl phosphate + Sulfur-carrier protein + 2 H2O (R10247, EC 2.8.1.10). Catalysed by thiazole synthase: FAH66_07725.
(5) 2-[(2R,5Z)-2-Carboxy-4-methylthiazol-5(2H)-ylidene]ethyl phosphate => 2-(2-Carboxy-4-methylthiazol-5-yl)ethyl phosphate. Reaction R09977. No gene is listed for this step.
(6) New starting compound: Aminoimidazole ribotide => 4-Amino-2-methyl-5-(phosphooxymethyl)pyrimidine. Aminoimidazole ribotide + S-Adenosyl-L-methionine <=> 4-Amino-2-methyl-5-(phosphooxymethyl)pyrimidine + 5'-Deoxyadenosine + L-Methionine + Formate + CO (R03472, EC 4.1.99.17). Catalysed by phosphomethylpyrimidine synthase: thiC (FAH66_09750).
(7) 4-Amino-2-methyl-5-(phosphooxymethyl)pyrimidine => 4-Amino-5-hydroxymethyl-2-methylpyrimidine diphosphate. ATP + 4-Amino-2-methyl-5-(phosphooxymethyl)pyrimidine <=> ADP + 4-Amino-5-hydroxymethyl-2-methylpyrimidine diphosphate (R04509, EC 2.7.4.7). Catalysed by hydroxymethylpyrimidine/phosphomethylpyrimidine kinase: thiD (FAH66_00160).
(8) 4-Amino-5-hydroxymethyl-2-methylpyrimidine diphosphate + 2-(2-Carboxy-4-methylthiazol-5-yl)ethyl phosphate => Thiamin monophosphate. 4-Amino-5-hydroxymethyl-2-methylpyrimidine diphosphate + 2-(2-Carboxy-4-methylthiazol-5-yl)ethyl phosphate <=> Thiamin monophosphate + Diphosphate + CO2 (R10712, EC 2.5.1.3). Catalysed by thiamine-phosphate pyrophosphorylase: thiE (FAH66_07735).
(9) Thiamin monophosphate => Thiamin diphosphate. ATP + Thiamin monophosphate <=> ADP + Thiamin diphosphate (R00617, EC 2.7.4.16). Catalysed by thiamine-monophosphate kinase: thiL (FAH66_06610).

Reaction sequence 16 (genes listed for only part of it):
(1) D-Erythrose 4-phosphate <=> 4-Phospho-D-erythronate. Reaction R01825. No gene is listed for this step.
(2) 4-Phospho-D-erythronate <=> 2-Oxo-3-hydroxy-4-phosphobutanoate. Reaction R04210. No gene is listed for this step.
(3) 2-Oxo-3-hydroxy-4-phosphobutanoate <=> O-Phospho-4-hydroxy-L-threonine. O-Phospho-4-hydroxy-L-threonine + 2-Oxoglutarate <=> 2-Oxo-3-hydroxy-4-phosphobutanoate + L-Glutamate (R05085, EC 2.6.1.52). Catalysed by phosphoserine aminotransferase: serC (FAH66_01435).
(4) O-Phospho-4-hydroxy-L-threonine => 2-Amino-3-oxo-4-phosphonooxybutyrate. O-Phospho-4-hydroxy-L-threonine + NAD+ <=> 2-Amino-3-oxo-4-phosphonooxybutyrate + NADH + H+ (R05681, EC 1.1.1.262). Catalysed by 4-hydroxythreonine-4-phosphate dehydrogenase: pdxA (FAH66_09915).
(5) 2-Amino-3-oxo-4-phosphonooxybutyrate => 3-Amino-2-oxopropyl phosphate. 2-Amino-3-oxo-4-phosphonooxybutyrate <=> 3-Amino-2-oxopropyl phosphate + CO2 (R07406, EC 1.1.1.262). Catalysed by 4-hydroxythreonine-4-phosphate dehydrogenase: pdxA.
(6) 3-Amino-2-oxopropyl phosphate => Pyridoxine phosphate. 3-Amino-2-oxopropyl phosphate + 1-Deoxy-D-xylulose 5-phosphate <=> Pyridoxine phosphate + Orthophosphate + 2 H2O (R05838, EC 2.6.99.2). Catalysed by pyridoxine 5-phosphate synthase: pdxJ (FAH66_03950).
(7) Pyridoxine phosphate => Pyridoxal phosphate. Pyridoxine phosphate + Oxygen <=> Hydrogen peroxide + Pyridoxal phosphate (R00278, EC 1.4.3.5). Catalysed by pyridoxamine 5'-phosphate oxidase: pdxH (FAH66_03765).

Reaction sequence 17 (genes listed for only part of it):
(1) L-Valine <=> 3-Methyl-2-oxobutanoic acid. L-Valine + 2-Oxoglutarate <=> 3-Methyl-2-oxobutanoic acid + L-Glutamate (R01214, EC 2.6.1.42). Catalysed by branched-chain amino acid aminotransferase: ilvE (FAH66_01060).
(2) 3-Methyl-2-oxobutanoic acid => 2-Dehydropantoate. 5,10-Methylenetetrahydrofolate + 3-Methyl-2-oxobutanoic acid + H2O <=> Tetrahydrofolate + 2-Dehydropantoate (R01226, EC 2.1.2.11). Catalysed by 3-methyl-2-oxobutanoate hydroxymethyltransferase: panB (FAH66_05390).
(3) 2-Dehydropantoate => (R)-Pantoate. Reaction R02472. No gene is listed for this step.
(4) New starting compound: L-Aspartate => beta-Alanine. L-Aspartate <=> beta-Alanine + CO2 (R00489, EC 4.1.1.11). Catalysed by aspartate 1-decarboxylase: FAH66_05000.
(5) (R)-Pantoate + beta-Alanine => Pantothenate. ATP + (R)-Pantoate + beta-Alanine <=> AMP + Diphosphate + Pantothenate (R02473, EC 6.3.2.1). Catalysed by pantoate--beta-alanine ligase: FAH66_05385.

Reaction sequence 18 (genes listed for only part of it):
(1) Pimeloyl-[acyl-carrier protein] => 8-Amino-7-oxononanoate. Reaction R10124. No gene is listed for this step.
(2) New starting compound: Pimeloyl-CoA => 8-Amino-7-oxononanoate. Reaction R03210. No gene is listed for this step.
(3) 8-Amino-7-oxononanoate => 7,8-Diaminononanoate. S-Adenosyl-L-methionine + 8-Amino-7-oxononanoate <=> S-Adenosyl-4-methylthio-2-oxobutanoate + 7,8-Diaminononanoate (R03231, EC 2.6.1.62). Catalysed by adenosylmethionine---8-amino-7-oxononanoate aminotransferase: bioA (FAH66_05860).
(4) 7,8-Diaminononanoate => Dethiobiotin. ATP + 7,8-Diaminononanoate + CO2 <=> ADP + Orthophosphate + Dethiobiotin (R03182, EC 6.3.3.3). Catalysed by dethiobiotin synthetase: bioD (FAH66_05855).
(5) Dethiobiotin => Biotin. Dethiobiotin + Sulfur donor + 2 S-Adenosyl-L-methionine + 2 e- + 2 H+ <=> Biotin + 2 L-Methionine + 2 5'-Deoxyadenosine (R01078, EC 2.8.1.6). Catalysed by biotin synthase: bioB (FAH66_03530).

Further reactions:
Demethylmenaquinol => Menaquinol. Demethylmenaquinol + S-Adenosyl-L-methionine <=> Menaquinol + S-Adenosyl-L-homocysteine (R09736, EC 2.1.1.163). Catalysed by demethylmenaquinone methyltransferase / 2-methoxy-6-polyprenyl-1,4-benzoquinol methylase: ubiE.
Coproporphyrin III => Fe-coproporphyrin III. Fe-coproporphyrin III + 2 H+ <=> Coproporphyrin III + Fe2+ (R11329, EC 4.99.1.9). Catalysed by protoporphyrin/coproporphyrin ferrochelatase: FAH66_02115.
D-Glucose 1-phosphate => UDP-glucose. UTP + D-Glucose 1-phosphate <=> Diphosphate + UDP-glucose (R00289, EC 2.7.7.9). Catalysed by UTP--glucose-1-phosphate uridylyltransferase: galU (FAH66_05655).
(8S)-3',8-Cyclo-7,8-dihydroguanosine 5'-triphosphate => Precursor Z. (8S)-3',8-Cyclo-7,8-dihydroguanosine 5'-triphosphate + H2O <=> Precursor Z + Diphosphate (R11372, EC 4.6.1.17). Catalysed by cyclic pyranopterin monophosphate synthase: FAH66_00095.
3-Aminopropanal => beta-Alanine. 3-Aminopropanal + NAD+ + H2O <=> beta-Alanine + NADH + H+ (R00904, EC 1.2.1.3). Catalysed by aldehyde dehydrogenase (NAD+): FAH66_01885.
8-Amino-7-(carboxyamino)nonanoate => Dethiobiotin. 8-Amino-7-(carboxyamino)nonanoate + ATP <=> Dethiobiotin + ADP + Orthophosphate (R12934, EC 6.3.3.3). Catalysed by dethiobiotin synthetase: bioD.
Chorismate => 4-Amino-4-deoxychorismate. Chorismate + L-Glutamine <=> 4-Amino-4-deoxychorismate + L-Glutamate (R01716, EC 2.6.1.85). Catalysed by para-aminobenzoate synthetase / 4-amino-4-deoxychorismate lyase: FAH66_07910.
4-Amino-4-deoxychorismate => 4-Aminobenzoate. 4-Amino-4-deoxychorismate <=> 4-Aminobenzoate + Pyruvate (R05553, EC 4.1.3.38). Catalysed by para-aminobenzoate synthetase / 4-amino-4-deoxychorismate lyase: FAH66_07910.
Phylloquinone => Phylloquinol. Phylloquinone + NADH + H+ <=> Phylloquinol + NAD+ (R03816, EC 1.6.5.2). Catalysed by NAD(P)H dehydrogenase (quinone): wrbA (FAH66_09995).
GTP => 7,8-Dihydroneopterin 3'-triphosphate. GTP + H2O <=> 7,8-Dihydroneopterin 3'-triphosphate + Formate (R00424, EC 3.5.4.16). Catalysed by GTP cyclohydrolase IB: FAH66_03500.
7,8-Dihydroneopterin 3'-triphosphate => 6-Pyruvoyltetrahydropterin. 7,8-Dihydroneopterin 3'-triphosphate <=> 6-Pyruvoyltetrahydropterin + Triphosphate (R04286, EC 4.2.3.12). Catalysed by 6-pyruvoyltetrahydropterin/6-carboxytetrahydropterin synthase: queD (FAH66_00035).
4-Methyl-5-(2-phosphooxyethyl)thiazole + 4-Amino-5-hydroxymethyl-2-methylpyrimidine diphosphate => Thiamin monophosphate. 4-Amino-5-hydroxymethyl-2-methylpyrimidine diphosphate + 4-Methyl-5-(2-phosphooxyethyl)thiazole <=> Diphosphate + Thiamin monophosphate (R03223, EC 2.5.1.3). Catalysed by thiamine-phosphate pyrophosphorylase: thiE.
Menaquinone => Menaquinol. Menaquinone + H+ + NADH <=> Menaquinol + NAD+ (R02964, EC 1.6.5.2). Catalysed by NAD(P)H dehydrogenase (quinone): wrbA.
NAD+ => NADP+. ATP + NAD+ <=> ADP + NADP+ (R00104, EC 2.7.1.23). Catalysed by NAD+ kinase: FAH66_03130.
Dihydrofolate <=> Folate. Dihydrofolate + NAD+ <=> Folate + NADH + H+ (R02235, EC 1.5.1.3). Catalysed by dihydrofolate reductase: FAH66_09255.
Folate => Tetrahydrofolate. Tetrahydrofolate + 2 NAD+ <=> Folate + 2 NADH + 2 H+ (R00937, EC 1.5.1.3). Catalysed by dihydrofolate reductase: FAH66_09255.
Tetrahydrofolate <=> THF-L-glutamate. ATP + Tetrahydrofolate + L-Glutamate <=> ADP + Orthophosphate + THF-L-glutamate (R00942, EC 6.3.2.17). Catalysed by dihydrofolate synthase / folylpolyglutamate synthase: folC.
Folate => Tetrahydrofolate. Tetrahydrofolate + 2 NADP+ <=> Folate + 2 NADPH + 2 H+ (R00940, EC 1.5.1.3). Catalysed by dihydrofolate reductase: FAH66_09255.
Dihydrofolate <=> Folate. Dihydrofolate + NADP+ <=> Folate + NADPH + H+ (R02236, EC 1.5.1.3). Catalysed by dihydrofolate reductase: FAH66_09255.
4-Amino-5-hydroxymethyl-2-methylpyrimidine => 4-Amino-2-methyl-5-(phosphooxymethyl)pyrimidine. ATP + 4-Amino-5-hydroxymethyl-2-methylpyrimidine <=> ADP + 4-Amino-2-methyl-5-(phosphooxymethyl)pyrimidine (R03471, EC 2.7.1.49). Catalysed by hydroxymethylpyrimidine/phosphomethylpyrimidine kinase: thiD.
Enzyme N6-(dihydrolipoyl)lysine <=> Enzyme N6-(lipoyl)lysine. Enzyme N6-(dihydrolipoyl)lysine + NAD+ <=> Enzyme N6-(lipoyl)lysine + NADH + H+ (R07618, EC 1.8.1.4). Catalysed by dihydrolipoyl dehydrogenase: lpdA (FAH66_01245), lpdA (FAH66_04415), FAH66_05530.
L-Methionine => S-Adenosyl-L-methionine. Orthophosphate + Diphosphate + S-Adenosyl-L-methionine <=> ATP + L-Methionine + H2O (R00177, EC 2.5.1.6). Catalysed by S-adenosylmethionine synthetase: FAH66_01025.
Nicotinamide => Nicotinate. Nicotinamide + H2O <=> Nicotinate + Ammonia (R01268, EC 3.5.1.19). Catalysed by nicotinamidase/pyrazinamidase: FAH66_09310.
Nicotinate => Nicotinate D-ribonucleotide. Nicotinate D-ribonucleotide + Diphosphate + ADP + Orthophosphate <=> Nicotinate + 5-Phospho-alpha-D-ribose 1-diphosphate + ATP + H2O + H+ (R01724, EC 6.3.4.21). Catalysed by nicotinate phosphoribosyltransferase: pncB (FAH66_06875).
L-Cysteine => [Enzyme]-S-sulfanylcysteine. [Enzyme]-cysteine + L-Cysteine <=> [Enzyme]-S-sulfanylcysteine + L-Alanine (R07460, EC 2.8.1.7). Catalysed by cysteine desulfurase: iscS (FAH66_03480).
7,8-Dihydrobiopterin => Tetrahydrobiopterin. Tetrahydrobiopterin + NADP+ <=> 7,8-Dihydrobiopterin + NADPH + H+ (R11765, EC 1.5.1.3). Catalysed by dihydrofolate reductase: FAH66_09255.
THF-polyglutamate <=> THF-polyglutamate. ATP + THF-polyglutamate(n) + L-Glutamate <=> ADP + Orthophosphate + THF-polyglutamate(n+1) (R04241, EC 6.3.2.17). Catalysed by dihydrofolate synthase / folylpolyglutamate synthase: folC.

Other genes on the map:
FAH66_04450: Sterol-binding domain protein [K24843]

This pathway is Biosynthesis of cofactors - Neisseria subflava.
KEGG pathway nsf01240
Class: Pathway map

Modules complete in this genome:
Tetrahydrofolate biosynthesis, GTP => THF (M00126)
Adenine ribonucleotide biosynthesis, IMP => ADP,ATP (M00049)
De novo pyrimidine biosynthesis, glutamine (+ PRPP) => UMP (M00051)
Pyrimidine ribonucleotide biosynthesis, UMP => UDP/UTP,CDP/CTP (M00052)
C1-unit interconversion, prokaryotes (M00140)
NAD biosynthesis, aspartate => quinolinate => NAD (M00115)
Glutathione biosynthesis, glutamate => glutathione (M00118)
Coenzyme A biosynthesis, pantothenate => CoA (M00120)
Heme biosynthesis, plants and bacteria, glutamate => heme (M00121)
Pimeloyl-ACP biosynthesis, BioC-BioH pathway, malonyl-ACP => pimeloyl-ACP (M00572)
Siroheme biosynthesis, glutamyl-tRNA => siroheme (M00846)
Lipoic acid biosynthesis, plants and bacteria, octanoyl-ACP => dihydrolipoyl-E2/H (M00881)
Ubiquinone biosynthesis, O2-independent, prokaryotes, chorismate (+ polyprenyl-PP) => ubiquinol (M00989)
